AGORA2 Salmonella enterica subsp enterica serovar Agona str 57 A 08: Vitamin A metabolism
Organism: Salmonella enterica subsp enterica serovar Agona str 57 A 08
4 reactions and 7 genes.

reaction | equation | compartment | EC | gene rule | PMID
RDH1: Retinol Dehydrogenase (All-Trans) | Nicotinamide adenine dinucleotide + All-trans-Retinol <-> proton + Nicotinamide adenine dinucleotide - reduced + All-trans-Retinal | cytosol | 1.1.1.1, 1.1.1.105 | SA57_RS15310 or SA57_RS00100 or WP_000864936.1 | -
RETI1: Retinol Isomerase (11-Cis) | All-trans-Retinol <-> 11-cis-retinol | cytosol | 5.2.1.7 | WP_001216339.1 | -
HMR_6671: Long-Chain-Alcohol O-Fatty-Acyltransferase | Palmitoyl-CoA (n-C16:0CoA) + 11-cis-retinol <-> 11-Cis-Retinyl-Palmitate + Coenzyme A | cytosol | 2.3.1.75, 2.3.1.76, 2.3.1.135 | WP_006891217.1 or SA57_RS02395 or WP_006891163.1 | -
RTNLAT: Acyl-CoA:retinol O-acyltransferase | Acyl coenzyme A + All-trans-Retinol <-> Retinyl Ester + Coenzyme A + proton | cytosol | - | WP_006891217.1 or WP_006891163.1 or SA57_RS02395 | -